Phenylalanine, tyrosine and tryptophan biosynthesis in an organism or community that the file does not name
Subsystem of 947_or_mb1_mdr_rdr_dp_mb2_lib_bz_fix (JorgeAEP/JorgeEspejel_MasterThesis), a genome-scale metabolic model of an organism or community that the file does not name. It holds 4 reactions and 2 genes.
The model file names no subsystems; reactions are grouped by the subsystem or pathway that their identifiers have in BiGG, VMH, KEGG or MetaCyc, so a group may be only a fragment of its pathway.

1. Anthranilate synthase 2 (ANS2), EC 4.1.3.27
   Chorismate + Ammonium => Anthranilate + H2O + H+ + Pyruvate  (cytosol)
   Genes: BCAAOG_02506 or BCAAOG_03360 or (BCAAOG_02506 and BCAAOG_03360)
   KEGG R00985; MetaNetX MNXR95844

2. C4HP
   3-(4-Hydroxyphenyl)pyruvate + H+ <=> 4-Hydroxyphenylacetaldehyde + CO2  (cytosol)

3. Phenylalanine racemase (PHER)
   L-Phenylalanine <=> D-phenylalanine  (cytosol)

4. QSDH
   Pyrroloquinoline-quinone + Shikimate <=> 3-Dehydroshikimate + Reduced pyrroloquinoline-quinone  (cytosol)